Cardiolipin Biosynthesis CL(10:0/10:0/24:1(9Z)/24:0) (SMP0002923, PW003721)

Organism: Saccharomyces cerevisiae
Category: Metabolic

Reactions
1. Hydrogen Ion + Glycerone phosphate + NADPH => NADP + Glycerol 3-phosphate
2. (2E)-Hexadecenoyl-CoA + Glycerol 3-phosphate => Coenzyme A + 1-palmitoylglycerol 3-phosphate; enzyme: Glycerol-3-phosphate O-acyltransferase (GPT2, SCT1)
3. Palmityl-CoA + 1-palmitoylglycerol 3-phosphate => Coenzyme A + PA(10:0/10:0); enzyme: oleoyl-CoA: lysophosphatidate acyltransferase (LOA1, ALE1, TGL4, SLC1, TGL5)
4. Transport: PA(10:0/10:0) [Mitochondrial Outer Membrane] => PA(10:0/10:0) [Inner Membrane]; transporter: Ups1/Mdm35p heterodimer (UPS1, MDM35)
5. Transport: PA(10:0/10:0) [Endoplasmic Reticulum] => PA(10:0/10:0) [Mitochondrial Outer Membrane]; transporter: ERMES COMPLEX (MMM1, MDM12, MDM10, MDM34)
6. Cytidine triphosphate + Hydrogen Ion + PA(10:0/10:0) => CDP-DG(10:0/10:0) + Pyrophosphate; enzyme: Phosphatidate cytidylyltransferase (CDS1, TAM41); EC 2.7.7.41
7. CDP-DG(10:0/10:0) + Glycerol 3-phosphate => Cytidine monophosphate + PGP(10:0/10:0) + Hydrogen Ion; enzyme: CDP-diacylglycerol--glycerol-3-phosphate 3-phosphatidyltransferase (PGS1); EC 2.7.8.5
8. PGP(10:0/10:0) + Water => PG(10:0/10:0) + Phosphate; enzyme: Phosphatidylglycerophosphatase GEP4, mitochondrial (GEP4); EC 3.1.3.27
9. PG(10:0/10:0) + CDP-DG(24:1(9Z)/24:0) => Cytidine monophosphate + Hydrogen Ion + CL(10:0/10:0/24:1(9Z)/24:0); enzyme: Cardiolipin synthase (CMP-forming) (CRD1); EC 2.7.8.41
10. CL(10:0/10:0/24:1(9Z)/24:0) => CL(10:0/10:0/24:1(9Z)/24:0) (the change is not specified)
11. CL(10:0/10:0/24:1(9Z)/24:0) => 1-MLCL(0:0/16:0/16:0/16:0); enzyme: lipase Cldp1 (CENPK1137D_3078)
12. 1-MLCL(0:0/16:0/16:0/16:0) => 2-MLCL(16:0/16:0/16:0/0:0)
13. 2-MLCL(16:0/16:0/16:0/0:0) => 2-MLCL(16:0/16:0/16:0/0:0) (the change is not specified)
14. 2-MLCL(16:0/16:0/16:0/0:0) => CL(10:0/10:0/24:1(9Z)/24:0); enzyme: transacylase Taz1p (CENPK1137D_1833)

Proteins
Glycerol-3-phosphate O-acyltransferase 2 (GPT2, P36148); Glycerol-3-phosphate O-acyltransferase 1 (SCT1, P32784); acyl-CoA:lyso-phospholipid acyltransferase (ALE1, Q08548); Probable 1-acyl-sn-glycerol-3-phosphate acyltransferase (SLC1, P33333); Lipase 4 (TGL4, P36165); Lysophosphatidic acid:oleoyl-CoA acyltransferase 1 (LOA1, Q06508); Lipase 5 (TGL5, Q12043); CDP-diacylglycerol--glycerol-3-phosphate 3-phosphatidyltransferase (PGS1, P25578); Phosphatidate cytidylyltransferase, mitochondrial (TAM41, P53230); Phosphatidylglycerophosphatase GEP4, mitochondrial (GEP4, P38812); Protein UPS1, mitochondrial (UPS1, Q05776); Mitochondrial distribution and morphology protein 34 (MDM34, P53083); Phosphatidate cytidylyltransferase (CDS1, P38221); Mitochondrial distribution and morphology protein 35 (MDM35, O60200); Maintenance of mitochondrial morphology protein 1 (MMM1, P41800); Mitochondrial distribution and morphology protein 10 (MDM10, P18409); Mitochondrial distribution and morphology protein 12 (MDM12, Q92328); Cardiolipin synthase (CMP-forming) (CRD1, Q07560); lipase Cldp1 (CENPK1137D_3078, N1P9W4); transacylase Taz1p (CENPK1137D_1833, N1NWI7)

Metabolites
(2E)-Hexadecenoyl-CoA; 1-MLCL(0:0/16:0/16:0/16:0); 1-palmitoylglycerol 3-phosphate; 2-MLCL(16:0/16:0/16:0/0:0); CDP-DG(10:0/10:0); CDP-DG(24:1(9Z)/24:0); CL(10:0/10:0/24:1(9Z)/24:0); Coenzyme A; Cytidine monophosphate; Cytidine triphosphate; Glycerol 3-phosphate; Glycerone phosphate; Hydrogen Ion; NADP; NADPH; PA(10:0/10:0); PG(10:0/10:0); PGP(10:0/10:0); Palmityl-CoA; Phosphate; Pyrophosphate; Water

Description
The biosynthesis of cardiolipin (CL) begins in the endoplasmic reticulum. Glycerone phosphate interacts with an NADPH resulting in the release of NADP and glycerol 3-phosphate. Glycerol 3-phosphate reacts with glycerol-3-phosphate O-acyltransferase resulting in the release of 1-acyl-sn-glycerol 3-phosphate (lysophosphatidic acid or LysoPA). The resulting compound reacts with an acyl-CoA via lysophosphatidate acyltransferase, resulting in the release of a phosphatidic acid (PA or 1,2-diacyl-sn-glycerol 3-phosphate). Phosphatidic acid is transported to the mitochondrial outer membrane. Once in, it gets transported into the mitochondrial inner membrane. The phosphatidic acid reacts with cytidine triphosphate through a phosphatidate cytidyltransferase resulting in the release of a CDP-diacylglycerol (CDP-DG). The resulting compound reacts with a glycerol 3-phosphate through a CDP-diacylglycerol-glycerol-3-phosphate 3-phosphatidyltransferase resulting in the release of cytidine monophosphate and phosphatidylglycerophosphate (PGP). PGP reacts with phosphatidylglycerophosphatase GEP4 resulting in the release of phosphatidylglycerol (PG). PG reacts with a CDP-DG through a cardiolipin synthase resulting in the release of CL and cytidine monophosphate. Cardiolipin remodelling begins with the removal of an acyl chain to form 1-monolysocardiolipin (1-MLCL) via the lipase Cld1p. This is followed by the enzyme Taz1p transferring an acyl chain from a phospholipid (e.g. phosphatidylcholine) to reform cardiolipin.